Cecum.out.p_ctg.gfa.seq.fa.len.circular.fa.045 (ParkinsonLab/ChickenGIT_modeling): fatty acid salvage
Organism: an organism or community that the file does not name
33 reactions and 2 genes.

1. Butanoate:CoA ligase (AMP-forming), EC 6.2.1.2, 6.2.1.3
   ATP + CoA + Butyrate → PPi + H+ + AMP + Butyryl-CoA  (cytosol)
   Genes: Cecum_out_p_ctg_gfa_seq_fa_len_circular__623840_622197 or Cecum_out_p_ctg_gfa_seq_fa_len_circular__780876_779227
   KEGG R01176; MetaNetX MNXR106852

2. Palmitate:CoA ligase (AMP-forming), EC 6.2.1.2, 6.2.1.3
   ATP + CoA + Palmitate → PPi + H+ + AMP + Palmitoyl-CoA  (cytosol)
   Genes: Cecum_out_p_ctg_gfa_seq_fa_len_circular__623840_622197 or Cecum_out_p_ctg_gfa_seq_fa_len_circular__780876_779227
   KEGG R01280; MetaNetX MNXR99153

3. FACOAL140(ISO), EC 6.2.1.2, 6.2.1.3
   ATP + CoA + fa1 → PPi + AMP + fa1coa  (cytosol)
   Genes: Cecum_out_p_ctg_gfa_seq_fa_len_circular__623840_622197 or Cecum_out_p_ctg_gfa_seq_fa_len_circular__780876_779227

4. FACOAL150(anteiso), EC 6.2.1.2, 6.2.1.3
   ATP + CoA + fa4 → PPi + AMP + fa4coa  (cytosol)
   Genes: Cecum_out_p_ctg_gfa_seq_fa_len_circular__623840_622197 or Cecum_out_p_ctg_gfa_seq_fa_len_circular__780876_779227

5. FACOAL150(ISO), EC 6.2.1.2, 6.2.1.3
   ATP + CoA + fa3 → PPi + AMP + fa3coa  (cytosol)
   Genes: Cecum_out_p_ctg_gfa_seq_fa_len_circular__623840_622197 or Cecum_out_p_ctg_gfa_seq_fa_len_circular__780876_779227

6. FACOAL160(ISO), EC 6.2.1.2, 6.2.1.3
   ATP + CoA + fa6 → PPi + AMP + fa6coa  (cytosol)
   Genes: Cecum_out_p_ctg_gfa_seq_fa_len_circular__623840_622197 or Cecum_out_p_ctg_gfa_seq_fa_len_circular__780876_779227

7. FACOAL170(anteiso), EC 6.2.1.2, 6.2.1.3
   ATP + CoA + fa12 → PPi + AMP + fa12coa  (cytosol)
   Genes: Cecum_out_p_ctg_gfa_seq_fa_len_circular__623840_622197 or Cecum_out_p_ctg_gfa_seq_fa_len_circular__780876_779227

8. FACOAL170(ISO), EC 6.2.1.2, 6.2.1.3
   ATP + CoA + fa11 → PPi + AMP + fa11coa  (cytosol)
   Genes: Cecum_out_p_ctg_gfa_seq_fa_len_circular__623840_622197 or Cecum_out_p_ctg_gfa_seq_fa_len_circular__780876_779227

9. acyl-coenzyme A ligase, EC 6.2.1.2, 6.2.1.3
   ATP + CoA + Myristic acid → PPi + H+ + AMP + Myristoyl-CoA  (cytosol)
   Genes: Cecum_out_p_ctg_gfa_seq_fa_len_circular__623840_622197 or Cecum_out_p_ctg_gfa_seq_fa_len_circular__780876_779227

10. fatty-acid-CoA ligase (decanoate transport via vectoral Co-A coupling), EC 6.2.1.2, 6.2.1.3
   ATP [cytosol] + CoA [cytosol] + H+ [extracellular space] + Decanoate [extracellular space] → PPi [cytosol] + 2 H+ [cytosol] + AMP [cytosol] + Decanoyl-CoA [cytosol]
   Genes: Cecum_out_p_ctg_gfa_seq_fa_len_circular__623840_622197 or Cecum_out_p_ctg_gfa_seq_fa_len_circular__780876_779227

11. fatty-acid-CoA ligase (dodecanoate transport via vectoral Co-A coupling), EC 6.2.1.2, 6.2.1.3
   ATP [cytosol] + CoA [cytosol] + H+ [extracellular space] + ddca [extracellular space] → PPi [cytosol] + 2 H+ [cytosol] + AMP [cytosol] + Lauroyl-CoA [cytosol]
   Genes: Cecum_out_p_ctg_gfa_seq_fa_len_circular__623840_622197 or Cecum_out_p_ctg_gfa_seq_fa_len_circular__780876_779227

12. fatty-acid-CoA ligase (tetradecanoate transport via vectoral Co-A coupling), EC 6.2.1.2, 6.2.1.3
   ATP [cytosol] + CoA [cytosol] + H+ [extracellular space] + Myristic acid [extracellular space] → PPi [cytosol] + 2 H+ [cytosol] + AMP [cytosol] + Myristoyl-CoA [cytosol]
   Genes: Cecum_out_p_ctg_gfa_seq_fa_len_circular__623840_622197 or Cecum_out_p_ctg_gfa_seq_fa_len_circular__780876_779227

13. fatty-acid-CoA ligase (tetradecenoate transport via vectoral Co-A coupling), EC 6.2.1.2, 6.2.1.3
   ATP [cytosol] + CoA [cytosol] + H+ [extracellular space] + tetradecenoate [extracellular space] → PPi [cytosol] + H+ [cytosol] + AMP [cytosol] + Tetradecenoyl-CoA [cytosol]
   Genes: Cecum_out_p_ctg_gfa_seq_fa_len_circular__623840_622197 or Cecum_out_p_ctg_gfa_seq_fa_len_circular__780876_779227

14. fatty-acid-CoA ligase (hexadecanoate transport via vectoral Co-A coupling), EC 6.2.1.2, 6.2.1.3
   ATP [cytosol] + CoA [cytosol] + H+ [extracellular space] + Palmitate [extracellular space] → PPi [cytosol] + 2 H+ [cytosol] + AMP [cytosol] + Palmitoyl-CoA [cytosol]
   Genes: Cecum_out_p_ctg_gfa_seq_fa_len_circular__623840_622197 or Cecum_out_p_ctg_gfa_seq_fa_len_circular__780876_779227

15. fatty-acid-CoA ligase (hexadecenoate transport via vectoral Co-A coupling), EC 6.2.1.2, 6.2.1.3
   ATP [cytosol] + CoA [cytosol] + H+ [extracellular space] + hexadecenoate [extracellular space] → PPi [cytosol] + H+ [cytosol] + AMP [cytosol] + Hexadecenoyl-CoA [cytosol]
   Genes: Cecum_out_p_ctg_gfa_seq_fa_len_circular__623840_622197 or Cecum_out_p_ctg_gfa_seq_fa_len_circular__780876_779227

16. fatty-acid-CoA ligase (octadecanoate transport via vectoral Co-A coupling), EC 6.2.1.2, 6.2.1.3
   ATP [cytosol] + CoA [cytosol] + H+ [extracellular space] + ocdca [extracellular space] → PPi [cytosol] + 2 H+ [cytosol] + AMP [cytosol] + strcoa [cytosol]
   Genes: Cecum_out_p_ctg_gfa_seq_fa_len_circular__623840_622197 or Cecum_out_p_ctg_gfa_seq_fa_len_circular__780876_779227

17. fatty-acid-CoA ligase (octadecenoate transport via vectoral Co-A coupling), EC 6.2.1.2, 6.2.1.3
   ATP [cytosol] + CoA [cytosol] + H+ [extracellular space] + octadecenoate [extracellular space] → PPi [cytosol] + H+ [cytosol] + AMP [cytosol] + Octadecenoyl-CoA [cytosol]
   Genes: Cecum_out_p_ctg_gfa_seq_fa_len_circular__623840_622197 or Cecum_out_p_ctg_gfa_seq_fa_len_circular__780876_779227

18. fatty-acid-CoA ligase (hexanoate transport via vectoral Co-A coupling), EC 6.2.1.2, 6.2.1.3
   ATP [cytosol] + CoA [cytosol] + H+ [extracellular space] + Hexanoate [extracellular space] → PPi [cytosol] + 2 H+ [cytosol] + AMP [cytosol] + Hexanoyl-CoA [cytosol]
   Genes: Cecum_out_p_ctg_gfa_seq_fa_len_circular__623840_622197 or Cecum_out_p_ctg_gfa_seq_fa_len_circular__780876_779227

19. fatty-acid-CoA ligase (octanoate transport via vectoral Co-A coupling), EC 6.2.1.2, 6.2.1.3
   ATP [cytosol] + CoA [cytosol] + H+ [extracellular space] + octanoate [extracellular space] → PPi [cytosol] + 2 H+ [cytosol] + AMP [cytosol] + Octanoyl-CoA [cytosol]
   Genes: Cecum_out_p_ctg_gfa_seq_fa_len_circular__623840_622197 or Cecum_out_p_ctg_gfa_seq_fa_len_circular__780876_779227

20. octanoyl-CoA ligase, EC 6.2.1.2, 6.2.1.3
   ATP + CoA + octanoate → PPi + H+ + AMP + Octanoyl-CoA  (cytosol)
   Genes: Cecum_out_p_ctg_gfa_seq_fa_len_circular__623840_622197 or Cecum_out_p_ctg_gfa_seq_fa_len_circular__780876_779227
   MetaNetX MNXR99205

21. fatty-acid--CoA ligase (octadecynoate), EC 6.2.1.2, 6.2.1.3
   ATP + CoA + octadecynoate → PPi + AMP + Octadecynoyl-CoA  (cytosol)
   Genes: Cecum_out_p_ctg_gfa_seq_fa_len_circular__623840_622197 or Cecum_out_p_ctg_gfa_seq_fa_len_circular__780876_779227

22. acyl-coenzyme A ligase, EC 6.2.1.2, 6.2.1.3
   ATP + CoA + ocdca → PPi + H+ + AMP + strcoa  (cytosol)
   Genes: Cecum_out_p_ctg_gfa_seq_fa_len_circular__623840_622197 or Cecum_out_p_ctg_gfa_seq_fa_len_circular__780876_779227
   MetaNetX MNXR99164

23. acyl-coenzyme A ligase, EC 6.2.1.2, 6.2.1.3
   ATP + CoA + ddca → PPi + H+ + AMP + Lauroyl-CoA  (cytosol)
   Genes: Cecum_out_p_ctg_gfa_seq_fa_len_circular__623840_622197 or Cecum_out_p_ctg_gfa_seq_fa_len_circular__780876_779227
   MetaNetX MNXR120051

24. fatty-acid--CoA ligase (decanoate), peroxisomal, EC 6.2.1.2, 6.2.1.3
   ATP + CoA + Decanoate → PPi + H+ + AMP + Decanoyl-CoA  (cytosol)
   Genes: Cecum_out_p_ctg_gfa_seq_fa_len_circular__623840_622197 or Cecum_out_p_ctg_gfa_seq_fa_len_circular__780876_779227
   MetaNetX MNXR118203

25. fatty-acid--CoA ligase (Iso-C16:1), EC 6.2.1.2, 6.2.1.3
   ATP + CoA + Fatty acid (Iso-C16:1) ⇌ PPi + H+ + AMP + Iso-C16:1 CoA  (cytosol)
   Genes: Cecum_out_p_ctg_gfa_seq_fa_len_circular__623840_622197 or Cecum_out_p_ctg_gfa_seq_fa_len_circular__780876_779227

26. fatty-acid--CoA ligase (anteiso-C17:1), EC 6.2.1.2, 6.2.1.3
   ATP + CoA + Fatty acid (Anteiso-C17:1) ⇌ PPi + H+ + AMP + Anteiso-C17:1 CoA  (cytosol)
   Genes: Cecum_out_p_ctg_gfa_seq_fa_len_circular__623840_622197 or Cecum_out_p_ctg_gfa_seq_fa_len_circular__780876_779227

27. fatty-acid--CoA ligase (Iso-C17:1), EC 6.2.1.2, 6.2.1.3
   ATP + CoA + Fatty acid (Iso-C17:1) ⇌ PPi + H+ + AMP + Iso-C17:1 CoA  (cytosol)
   Genes: Cecum_out_p_ctg_gfa_seq_fa_len_circular__623840_622197 or Cecum_out_p_ctg_gfa_seq_fa_len_circular__780876_779227

28. fatty-acid--CoA ligase (Iso-C14:0), EC 6.2.1.2, 6.2.1.3
   ATP + CoA + fa1 → PPi + AMP + Iso-C14:0 CoA  (cytosol)
   Genes: Cecum_out_p_ctg_gfa_seq_fa_len_circular__623840_622197 or Cecum_out_p_ctg_gfa_seq_fa_len_circular__780876_779227

29. fatty-acid--CoA ligase (anteiso-C15:0), EC 6.2.1.2, 6.2.1.3
   ATP + CoA + fa4 → PPi + AMP + Anteiso-C15:0 CoA  (cytosol)
   Genes: Cecum_out_p_ctg_gfa_seq_fa_len_circular__623840_622197 or Cecum_out_p_ctg_gfa_seq_fa_len_circular__780876_779227

30. fatty-acid--CoA ligase (Iso-C15:0), EC 6.2.1.2, 6.2.1.3
   ATP + CoA + fa3 → PPi + AMP + Iso-C15:0 CoA  (cytosol)
   Genes: Cecum_out_p_ctg_gfa_seq_fa_len_circular__623840_622197 or Cecum_out_p_ctg_gfa_seq_fa_len_circular__780876_779227

31. fatty-acid--CoA ligase (Iso-C16:0), EC 6.2.1.2, 6.2.1.3
   ATP + CoA + fa6 → PPi + AMP + Iso-C16:0 CoA  (cytosol)
   Genes: Cecum_out_p_ctg_gfa_seq_fa_len_circular__623840_622197 or Cecum_out_p_ctg_gfa_seq_fa_len_circular__780876_779227

32. fatty-acid--CoA ligase (Iso-C17:0), EC 6.2.1.2, 6.2.1.3
   ATP + CoA + fa11 → PPi + AMP + Iso-C17:0 CoA  (cytosol)
   Genes: Cecum_out_p_ctg_gfa_seq_fa_len_circular__623840_622197 or Cecum_out_p_ctg_gfa_seq_fa_len_circular__780876_779227

33. acyl coa transferase (c18:1(c9)), EC 6.2.1.2, 6.2.1.3
   ATP + CoA + Oleate → PPi + H+ + AMP + cis-octadec-9-enoyl-coa  (cytosol)
   Genes: Cecum_out_p_ctg_gfa_seq_fa_len_circular__623840_622197 or Cecum_out_p_ctg_gfa_seq_fa_len_circular__780876_779227
   MetaNetX MNXR122919